A KEGG organism pathway
Organism: Bartonella quintana Toulouse (Prokaryotes > Bacteria > Alphaproteobacteria > Bartonella)
Genes are placed on KEGG's reference pathway by orthology. The organism may not use every step.

[Reaction sequence 1]
1) Acetyl-[acyl-carrier protein] + Malonyl-[acyl-carrier protein] => Acetoacetyl-[acp]. Acetyl-[acyl-carrier protein] + Malonyl-[acyl-carrier protein] <=> Acetoacetyl-[acp] + CO2 + Acyl-carrier protein (R04355, EC 2.3.1.179, 2.3.1.41). Catalysed by 3-oxoacyl-[acyl-carrier-protein] synthase I: fabB (BQ01210); 3-oxoacyl-[acyl-carrier-protein] synthase II: fabF1 (BQ04550), fabF3 (BQ05300), fabF2 (BQ05290).
2) Acetoacetyl-[acp] <=> (3R)-3-Hydroxybutanoyl-[acyl-carrier protein]. (3R)-3-Hydroxybutanoyl-[acyl-carrier protein] + NADP+ <=> Acetoacetyl-[acp] + NADPH + H+ (R04533, EC 1.1.1.100). Catalysed by 3-oxoacyl-[acyl-carrier protein] reductase: fabG (BQ04530).
3) (3R)-3-Hydroxybutanoyl-[acyl-carrier protein] <=> But-2-enoyl-[acyl-carrier protein]. (3R)-3-Hydroxybutanoyl-[acyl-carrier protein] <=> But-2-enoyl-[acyl-carrier protein] + H2O (R04428, EC 4.2.1.59). Catalysed by 3-hydroxyacyl-[acyl-carrier protein] dehydratase / trans-2-decenoyl-[acyl-carrier protein] isomerase: fabA (BQ01220); 3-hydroxyacyl-[acyl-carrier-protein] dehydratase: fabZ (BQ06930).
4) But-2-enoyl-[acyl-carrier protein] <=> Butyryl-[acp]. Butyryl-[acp] + NAD+ <=> But-2-enoyl-[acyl-carrier protein] + NADH + H+ (R04429, EC 1.3.1.9). Catalysed by enoyl-[acyl-carrier protein] reductase I: fabI1 (BQ01200), fabI2 (BQ03500). Alternatively: Butyryl-[acp] + NADP+ <=> But-2-enoyl-[acyl-carrier protein] + NADPH + H+ (R04430, EC 1.3.1.10). Catalysed by enoyl-[acyl-carrier protein] reductase I: fabI1, fabI2.
5) Butyryl-[acp] + Malonyl-[acyl-carrier protein] => 3-Oxohexanoyl-[acp]. Butyryl-[acp] + Malonyl-[acyl-carrier protein] <=> 3-Oxohexanoyl-[acp] + CO2 + Acyl-carrier protein (R04952, EC 2.3.1.179, 2.3.1.41). Catalysed by 3-oxoacyl-[acyl-carrier-protein] synthase I: fabB; 3-oxoacyl-[acyl-carrier-protein] synthase II: fabF1, fabF3, fabF2.
6) 3-Oxohexanoyl-[acp] <=> (3R)-3-Hydroxyhexanoyl-[acyl-carrier protein]. (3R)-3-Hydroxyhexanoyl-[acyl-carrier protein] + NADP+ <=> 3-Oxohexanoyl-[acp] + NADPH + H+ (R04953, EC 1.1.1.100). Catalysed by 3-oxoacyl-[acyl-carrier protein] reductase: fabG.
7) (3R)-3-Hydroxyhexanoyl-[acyl-carrier protein] <=> trans-Hex-2-enoyl-[acp]. (3R)-3-Hydroxyhexanoyl-[acyl-carrier protein] <=> trans-Hex-2-enoyl-[acp] + H2O (R04954, EC 4.2.1.59). Catalysed by 3-hydroxyacyl-[acyl-carrier protein] dehydratase / trans-2-decenoyl-[acyl-carrier protein] isomerase: fabA; 3-hydroxyacyl-[acyl-carrier-protein] dehydratase: fabZ.
8) trans-Hex-2-enoyl-[acp] <=> Hexanoyl-[acp]. Hexanoyl-[acp] + NAD+ <=> trans-Hex-2-enoyl-[acp] + NADH + H+ (R04955, EC 1.3.1.9). Catalysed by enoyl-[acyl-carrier protein] reductase I: fabI1, fabI2. Alternatively: Hexanoyl-[acp] + NADP+ <=> trans-Hex-2-enoyl-[acp] + NADPH + H+ (R04956, EC 1.3.1.10). Catalysed by enoyl-[acyl-carrier protein] reductase I: fabI1, fabI2.
9) Hexanoyl-[acp] + Malonyl-[acyl-carrier protein] => 3-Oxooctanoyl-[acp]. Hexanoyl-[acp] + Malonyl-[acyl-carrier protein] <=> 3-Oxooctanoyl-[acp] + CO2 + Acyl-carrier protein (R04957, EC 2.3.1.179, 2.3.1.41). Catalysed by 3-oxoacyl-[acyl-carrier-protein] synthase I: fabB; 3-oxoacyl-[acyl-carrier-protein] synthase II: fabF1, fabF3, fabF2.
10) 3-Oxooctanoyl-[acp] <=> (3R)-3-Hydroxyoctanoyl-[acyl-carrier protein]. (3R)-3-Hydroxyoctanoyl-[acyl-carrier protein] + NADP+ <=> 3-Oxooctanoyl-[acp] + NADPH + H+ (R04536, EC 1.1.1.100). Catalysed by 3-oxoacyl-[acyl-carrier protein] reductase: fabG.
11) (3R)-3-Hydroxyoctanoyl-[acyl-carrier protein] <=> trans-Oct-2-enoyl-[acp]. (3R)-3-Hydroxyoctanoyl-[acyl-carrier protein] <=> trans-Oct-2-enoyl-[acp] + H2O (R04537, EC 4.2.1.59). Catalysed by 3-hydroxyacyl-[acyl-carrier protein] dehydratase / trans-2-decenoyl-[acyl-carrier protein] isomerase: fabA; 3-hydroxyacyl-[acyl-carrier-protein] dehydratase: fabZ.
12) trans-Oct-2-enoyl-[acp] <=> Octanoyl-[acp]. Octanoyl-[acp] + NAD+ <=> trans-Oct-2-enoyl-[acp] + NADH + H+ (R04958, EC 1.3.1.9). Catalysed by enoyl-[acyl-carrier protein] reductase I: fabI1, fabI2. Alternatively: Octanoyl-[acp] + NADP+ <=> trans-Oct-2-enoyl-[acp] + NADPH + H+ (R04959, EC 1.3.1.10). Catalysed by enoyl-[acyl-carrier protein] reductase I: fabI1, fabI2.
13) Octanoyl-[acp] + Malonyl-[acyl-carrier protein] => 3-Oxodecanoyl-[acp]. Octanoyl-[acp] + Malonyl-[acyl-carrier protein] <=> 3-Oxodecanoyl-[acp] + CO2 + Acyl-carrier protein (R04960, EC 2.3.1.179, 2.3.1.41). Catalysed by 3-oxoacyl-[acyl-carrier-protein] synthase I: fabB; 3-oxoacyl-[acyl-carrier-protein] synthase II: fabF1, fabF3, fabF2.
14) 3-Oxodecanoyl-[acp] <=> (3R)-3-Hydroxydecanoyl-[acyl-carrier protein]. (3R)-3-Hydroxydecanoyl-[acyl-carrier protein] + NADP+ <=> 3-Oxodecanoyl-[acp] + NADPH (R04534, EC 1.1.1.100). Catalysed by 3-oxoacyl-[acyl-carrier protein] reductase: fabG.
15) (3R)-3-Hydroxydecanoyl-[acyl-carrier protein] <=> trans-Dec-2-enoyl-[acp]. (3R)-3-Hydroxydecanoyl-[acyl-carrier protein] <=> trans-Dec-2-enoyl-[acp] + H2O (R04535, EC 4.2.1.59). Catalysed by 3-hydroxyacyl-[acyl-carrier protein] dehydratase / trans-2-decenoyl-[acyl-carrier protein] isomerase: fabA; 3-hydroxyacyl-[acyl-carrier-protein] dehydratase: fabZ.
16) trans-Dec-2-enoyl-[acp] <=> Decanoyl-[acp]. Decanoyl-[acp] + NAD+ <=> trans-Dec-2-enoyl-[acp] + NADH + H+ (R04961, EC 1.3.1.9). Catalysed by enoyl-[acyl-carrier protein] reductase I: fabI1, fabI2. Alternatively: Decanoyl-[acp] + NADP+ <=> trans-Dec-2-enoyl-[acp] + NADPH + H+ (R04962, EC 1.3.1.10). Catalysed by enoyl-[acyl-carrier protein] reductase I: fabI1, fabI2.
17) Decanoyl-[acp] + Malonyl-[acyl-carrier protein] => 3-Oxododecanoyl-[acp]. Decanoyl-[acp] + Malonyl-[acyl-carrier protein] <=> 3-Oxododecanoyl-[acp] + CO2 + Acyl-carrier protein (R04963, EC 2.3.1.179, 2.3.1.41). Catalysed by 3-oxoacyl-[acyl-carrier-protein] synthase I: fabB; 3-oxoacyl-[acyl-carrier-protein] synthase II: fabF1, fabF3, fabF2.
18) 3-Oxododecanoyl-[acp] <=> (3R)-3-Hydroxydodecanoyl-[acyl-carrier protein]. (3R)-3-Hydroxydodecanoyl-[acyl-carrier protein] + NADP+ <=> 3-Oxododecanoyl-[acp] + NADPH + H+ (R04964, EC 1.1.1.100). Catalysed by 3-oxoacyl-[acyl-carrier protein] reductase: fabG.
19) (3R)-3-Hydroxydodecanoyl-[acyl-carrier protein] <=> trans-Dodec-2-enoyl-[acp]. (3R)-3-Hydroxydodecanoyl-[acyl-carrier protein] <=> trans-Dodec-2-enoyl-[acp] + H2O (R04965, EC 4.2.1.59). Catalysed by 3-hydroxyacyl-[acyl-carrier protein] dehydratase / trans-2-decenoyl-[acyl-carrier protein] isomerase: fabA; 3-hydroxyacyl-[acyl-carrier-protein] dehydratase: fabZ.
20) trans-Dodec-2-enoyl-[acp] <=> Dodecanoyl-[acyl-carrier protein]. Dodecanoyl-[acyl-carrier protein] + NAD+ <=> trans-Dodec-2-enoyl-[acp] + NADH + H+ (R04724, EC 1.3.1.9). Catalysed by enoyl-[acyl-carrier protein] reductase I: fabI1, fabI2. Alternatively: Dodecanoyl-[acyl-carrier protein] + NADP+ <=> trans-Dodec-2-enoyl-[acp] + NADPH + H+ (R04725, EC 1.3.1.10). Catalysed by enoyl-[acyl-carrier protein] reductase I: fabI1, fabI2.
21) Dodecanoyl-[acyl-carrier protein] + Malonyl-[acyl-carrier protein] => 3-Oxotetradecanoyl-[acp]. Dodecanoyl-[acyl-carrier protein] + Malonyl-[acyl-carrier protein] <=> 3-Oxotetradecanoyl-[acp] + CO2 + Acyl-carrier protein (R04726, EC 2.3.1.179, 2.3.1.41). Catalysed by 3-oxoacyl-[acyl-carrier-protein] synthase I: fabB; 3-oxoacyl-[acyl-carrier-protein] synthase II: fabF1, fabF3, fabF2.
22) 3-Oxotetradecanoyl-[acp] <=> (3R)-3-Hydroxytetradecanoyl-[acyl-carrier protein]. (3R)-3-Hydroxytetradecanoyl-[acyl-carrier protein] + NADP+ <=> 3-Oxotetradecanoyl-[acp] + NADPH + H+ (R04566, EC 1.1.1.100). Catalysed by 3-oxoacyl-[acyl-carrier protein] reductase: fabG.
23) (3R)-3-Hydroxytetradecanoyl-[acyl-carrier protein] <=> trans-Tetradec-2-enoyl-[acp]. (3R)-3-Hydroxytetradecanoyl-[acyl-carrier protein] <=> trans-Tetradec-2-enoyl-[acp] + H2O (R04568, EC 4.2.1.59). Catalysed by 3-hydroxyacyl-[acyl-carrier protein] dehydratase / trans-2-decenoyl-[acyl-carrier protein] isomerase: fabA; 3-hydroxyacyl-[acyl-carrier-protein] dehydratase: fabZ.
24) trans-Tetradec-2-enoyl-[acp] <=> Tetradecanoyl-[acp]. Tetradecanoyl-[acp] + NAD+ <=> trans-Tetradec-2-enoyl-[acp] + NADH + H+ (R04966, EC 1.3.1.9). Catalysed by enoyl-[acyl-carrier protein] reductase I: fabI1, fabI2. Alternatively: Tetradecanoyl-[acp] + NADP+ <=> trans-Tetradec-2-enoyl-[acp] + NADPH + H+ (R04967, EC 1.3.1.10). Catalysed by enoyl-[acyl-carrier protein] reductase I: fabI1, fabI2.
25) Tetradecanoyl-[acp] + Malonyl-[acyl-carrier protein] => 3-Oxohexadecanoyl-[acp]. Tetradecanoyl-[acp] + Malonyl-[acyl-carrier protein] <=> 3-Oxohexadecanoyl-[acp] + CO2 + Acyl-carrier protein (R04968, EC 2.3.1.179, 2.3.1.41). Catalysed by 3-oxoacyl-[acyl-carrier-protein] synthase I: fabB; 3-oxoacyl-[acyl-carrier-protein] synthase II: fabF1, fabF3, fabF2.
26) 3-Oxohexadecanoyl-[acp] <=> (3R)-3-Hydroxypalmitoyl-[acyl-carrier protein]. (3R)-3-Hydroxypalmitoyl-[acyl-carrier protein] + NADP+ <=> 3-Oxohexadecanoyl-[acp] + NADPH + H+ (R04543, EC 1.1.1.100). Catalysed by 3-oxoacyl-[acyl-carrier protein] reductase: fabG.
27) (3R)-3-Hydroxypalmitoyl-[acyl-carrier protein] <=> trans-Hexadec-2-enoyl-[acp]. (3R)-3-Hydroxypalmitoyl-[acyl-carrier protein] <=> trans-Hexadec-2-enoyl-[acp] + H2O (R04544, EC 4.2.1.59). Catalysed by 3-hydroxyacyl-[acyl-carrier protein] dehydratase / trans-2-decenoyl-[acyl-carrier protein] isomerase: fabA; 3-hydroxyacyl-[acyl-carrier-protein] dehydratase: fabZ.
28) trans-Hexadec-2-enoyl-[acp] <=> Hexadecanoyl-[acp]. Hexadecanoyl-[acp] + NAD+ <=> trans-Hexadec-2-enoyl-[acp] + NADH + H+ (R04969, EC 1.3.1.9). Catalysed by enoyl-[acyl-carrier protein] reductase I: fabI1, fabI2. Alternatively: Hexadecanoyl-[acp] + NADP+ <=> trans-Hexadec-2-enoyl-[acp] + NADPH + H+ (R04970, EC 1.3.1.10). Catalysed by enoyl-[acyl-carrier protein] reductase I: fabI1, fabI2.

[Reaction sequence 2 (genes listed for only part of it)]
1) Acetyl-CoA <=> Malonyl-CoA. ATP + Acetyl-CoA + HCO3- <=> ADP + Orthophosphate + Malonyl-CoA (R00742, EC 6.4.1.2). Catalysed by acetyl-CoA carboxylase, biotin carboxylase subunit: accC (BQ06530); acetyl-CoA carboxylase carboxyl transferase subunit alpha: accA (BQ13250); acetyl-CoA carboxylase carboxyl transferase subunit beta: accD (BQ00320); acetyl-CoA carboxylase biotin carboxyl carrier protein: accB (BQ06520).
2) Malonyl-CoA => Malonyl-[acyl-carrier protein]. Malonyl-CoA + Acyl-carrier protein <=> CoA + Malonyl-[acyl-carrier protein] (R01626, EC 2.3.1.39). Catalysed by [acyl-carrier-protein] S-malonyltransferase: fabD (BQ04520).
3) From the substrate of step 1: Acetyl-CoA => Acetyl-[acyl-carrier protein]. Reaction R01624. No gene is listed for this step.
4) Acetyl-[acyl-carrier protein] + Malonyl-[acyl-carrier protein] => Acetoacetyl-[acp]. Reaction R04355 (fabB, fabF1, fabF3, fabF2), as in step 1 of reaction sequence 1.
Alternative to steps 3-4: Acetyl-CoA + Malonyl-[acyl-carrier protein] => Acetoacetyl-[acp]. Acetyl-CoA + Malonyl-[acyl-carrier protein] <=> Acetoacetyl-[acp] + CoA + CO2 (R10707, EC 2.3.1.180). Catalysed by 3-oxoacyl-[acyl-carrier-protein] synthase III: fabH (BQ05480).

[Further reactions]
Acyl-[acyl-carrier protein] + Malonyl-[acyl-carrier protein] => 3-Oxoacyl-[acyl-carrier protein]. Acyl-[acyl-carrier protein] + Malonyl-[acyl-carrier protein] <=> 3-Oxoacyl-[acyl-carrier protein] + CO2 + Acyl-carrier protein (R02768, EC 2.3.1.179, 2.3.1.41). Catalysed by 3-oxoacyl-[acyl-carrier-protein] synthase I: fabB; 3-oxoacyl-[acyl-carrier-protein] synthase II: fabF1, fabF3, fabF2.
3-Oxoacyl-[acyl-carrier protein] <=> (3R)-3-Hydroxyacyl-[acyl-carrier protein]. (3R)-3-Hydroxyacyl-[acyl-carrier protein] + NADP+ <=> 3-Oxoacyl-[acyl-carrier protein] + NADPH + H+ (R02767, EC 1.1.1.100). Catalysed by 3-oxoacyl-[acyl-carrier protein] reductase: fabG.
(3R)-3-Hydroxyacyl-[acyl-carrier protein] <=> trans-2,3-Dehydroacyl-[acyl-carrier protein]. (3R)-3-Hydroxyacyl-[acyl-carrier protein] <=> trans-2,3-Dehydroacyl-[acyl-carrier protein] + H2O (R10208, EC 4.2.1.59). Catalysed by 3-hydroxyacyl-[acyl-carrier protein] dehydratase / trans-2-decenoyl-[acyl-carrier protein] isomerase: fabA; 3-hydroxyacyl-[acyl-carrier-protein] dehydratase: fabZ.
trans-2,3-Dehydroacyl-[acyl-carrier protein] <=> Acyl-[acyl-carrier protein]. Acyl-[acyl-carrier protein] + NAD+ <=> trans-2,3-Dehydroacyl-[acyl-carrier protein] + NADH + H+ (R01403, EC 1.3.1.9). Catalysed by enoyl-[acyl-carrier protein] reductase I: fabI1, fabI2.
trans-2,3-Dehydroacyl-[acyl-carrier protein] <=> Acyl-[acyl-carrier protein]. Acyl-[acyl-carrier protein] + NADP+ <=> trans-2,3-Dehydroacyl-[acyl-carrier protein] + NADPH + H+ (R01404, EC 1.3.1.10). Catalysed by enoyl-[acyl-carrier protein] reductase I: fabI1, fabI2.
Hexadecanoyl-[acp] + Malonyl-[acyl-carrier protein] => 3-Oxostearoyl-[acp]. Hexadecanoyl-[acp] + Malonyl-[acyl-carrier protein] <=> 3-Oxostearoyl-[acp] + Acyl-carrier protein + CO2 (R07762, EC 2.3.1.179, 2.3.1.41). Catalysed by 3-oxoacyl-[acyl-carrier-protein] synthase I: fabB; 3-oxoacyl-[acyl-carrier-protein] synthase II: fabF1, fabF3, fabF2.
3-Oxostearoyl-[acp] <=> (3R)-3-Hydroxyoctadecanoyl-[acyl-carrier protein]. 3-Oxostearoyl-[acp] + NADPH + H+ <=> (3R)-3-Hydroxyoctadecanoyl-[acyl-carrier protein] + NADP+ (R07763, EC 1.1.1.100). Catalysed by 3-oxoacyl-[acyl-carrier protein] reductase: fabG.
(3R)-3-Hydroxyoctadecanoyl-[acyl-carrier protein] <=> (2E)-Octadecenoyl-[acp]. (3R)-3-Hydroxyoctadecanoyl-[acyl-carrier protein] <=> (2E)-Octadecenoyl-[acp] + H2O (R07764, EC 2.3.1.-, 4.2.1.-). Catalysed by 3-hydroxyacyl-[acyl-carrier-protein] dehydratase: fabZ.
(2E)-Octadecenoyl-[acp] <=> Octadecanoyl-[acyl-carrier protein]. (2E)-Octadecenoyl-[acp] + NADH + H+ <=> Octadecanoyl-[acyl-carrier protein] + NAD+ (R07765, EC 1.3.1.9). Catalysed by enoyl-[acyl-carrier protein] reductase I: fabI1, fabI2.
trans-Dec-2-enoyl-[acp] <=> cis-Dec-3-enoyl-[acp] (R07639, EC 5.3.3.14). Catalysed by 3-hydroxyacyl-[acyl-carrier protein] dehydratase / trans-2-decenoyl-[acyl-carrier protein] isomerase: fabA.

[Other genes on the map]
acpP1 (BQ04540): Acyl carrier protein [K02078]

This pathway is Fatty acid biosynthesis - Bartonella quintana Toulouse.
KEGG pathway bqu00061
Class: Metabolism > Lipid metabolism

[Modules complete in this genome]
Fatty acid biosynthesis, initiation (M00082)
Fatty acid biosynthesis, elongation (M00083)
